Pathway: Biotin metabolism - Burkholderiales bacterium GJ-E10
KEGG pathway bbag00780
Organism: Burkholderiales bacterium GJ-E10 (Prokaryotes > Bacteria > Betaproteobacteria > unclassified Burkholderiales)
Projected from a reference pathway through KEGG orthologs, so not all of it need apply to this organism.
Only part of this genome's gene assignments is listed here.
Class: Metabolism > Metabolism of cofactors and vitamins

Biotin (vitamin H or vitamin B7) is the essential cofactor of biotin-dependent carboxylases, such as pyruvate carboxylase and acetyl-CoA carboxylase. Mammals cannot synthesize biotin, while in bacteria, fungi, and plants it is synthesized from pimelate thioester through different pathways. In E. coli and many organisms, pimelate thioester is derived from malonyl-ACP. The pathway starts with the methylation to malonyl-ACP methyl ester, followed by the fatty acid chain elongation cycle to form pimeloyl-ACP methyl ester, which is then demethylated to form pimeloyl-ACP. Pimeloyl-ACP is converted to biotin through the final four steps in the biotin bicyclic ring assembly, which are conserved among biotin-producing organisms. In B. subtilis, biotin is derived from pimeloyl-ACP formed by oxidative cleavage of long-chain acyl-ACPs. Some bacteria synthesize biotin from pimeloyl-CoA derived from pimelate. Biotin is covalently attached to biotin-dependent carboxylase by biotin protein ligase, also known as holocarboxylase synthase in mammals, to form an active holocarboxylase. After degradation of the biotinylated carboxylase into biocytin, it is further degraded by biotinidase to release free biotin, which is recycled in holocarboxylase synthesis. Biotin is catabolized by beta-oxidation of the valeric acid side chain or oxidation of sulfur in the heterocyclic ring.

Biotin biosynthesis, pimeloyl-ACP/CoA => biotin (module M00123, complete in this genome):
1) Pimeloyl-[acyl-carrier protein] => 8-Amino-7-oxononanoate. Pimeloyl-[acyl-carrier protein] + L-Alanine <=> 8-Amino-7-oxononanoate + Acyl-carrier protein + CO2 (R10124, EC 2.3.1.47). Catalysed by 8-amino-7-oxononanoate synthase: E1O_03620, E1O_12980.
2) New starting compound: Pimeloyl-CoA => 8-Amino-7-oxononanoate. Pimeloyl-CoA + L-Alanine <=> 8-Amino-7-oxononanoate + CoA + CO2 (R03210, EC 2.3.1.47). Catalysed by 8-amino-7-oxononanoate synthase: E1O_03620, E1O_12980.
3) 8-Amino-7-oxononanoate => 7,8-Diaminononanoate. S-Adenosyl-L-methionine + 8-Amino-7-oxononanoate <=> S-Adenosyl-4-methylthio-2-oxobutanoate + 7,8-Diaminononanoate (R03231, EC 2.6.1.62). Catalysed by adenosylmethionine---8-amino-7-oxononanoate aminotransferase: E1O_03610.
4) 7,8-Diaminononanoate => Dethiobiotin. ATP + 7,8-Diaminononanoate + CO2 <=> ADP + Orthophosphate + Dethiobiotin (R03182, EC 6.3.3.3). Catalysed by dethiobiotin synthetase: E1O_03630.
5) Dethiobiotin => Biotin. Dethiobiotin + Sulfur donor + 2 S-Adenosyl-L-methionine + 2 e- + 2 H+ <=> Biotin + 2 L-Methionine + 2 5'-Deoxyadenosine (R01078, EC 2.8.1.6). Catalysed by biotin synthase: E1O_15340.

Pimeloyl-ACP biosynthesis, BioC-BioH pathway, malonyl-ACP => pimeloyl-ACP (module M00572, partly present):
1) Malonyl-[acyl-carrier protein] => Malonyl-[acp] methyl ester. S-Adenosyl-L-methionine + Malonyl-[acyl-carrier protein] <=> S-Adenosyl-L-homocysteine + Malonyl-[acp] methyl ester (R09543, EC 2.1.1.197). Catalysed by malonyl-CoA O-methyltransferase: E1O_28840.
2) Malonyl-[acp] methyl ester => 3-Ketoglutaryl-[acp] methyl ester. Malonyl-[acp] methyl ester + Malonyl-[acyl-carrier protein] <=> 3-Ketoglutaryl-[acp] methyl ester + CO2 + Acyl-carrier protein (R10115, EC 2.3.1.179). Catalysed by 3-oxoacyl-[acyl-carrier-protein] synthase II: E1O_17810, E1O_26050.
3) 3-Ketoglutaryl-[acp] methyl ester => 3-Hydroxyglutaryl-[acp] methyl ester. 3-Ketoglutaryl-[acp] methyl ester + NADPH + H+ <=> 3-Hydroxyglutaryl-[acp] methyl ester + NADP+ (R10116, EC 1.1.1.100). Catalysed by 3-oxoacyl-[acyl-carrier protein] reductase: E1O_17830, E1O_26060.
4) 3-Hydroxyglutaryl-[acp] methyl ester => Enoylglutaryl-[acp] methyl ester. 3-Hydroxyglutaryl-[acp] methyl ester <=> Enoylglutaryl-[acp] methyl ester + H2O (R10117, EC 4.2.1.59). Catalysed by 3-hydroxyacyl-[acyl-carrier-protein] dehydratase: E1O_15430, E1O_26100.
5) Enoylglutaryl-[acp] methyl ester => Glutaryl-[acp] methyl ester. Enoylglutaryl-[acp] methyl ester + NADPH + H+ <=> Glutaryl-[acp] methyl ester + NADP+ (R10118, EC 1.3.1.10). Catalysed by enoyl-[acyl-carrier protein] reductase I: E1O_01300.
6) Glutaryl-[acp] methyl ester => 3-Ketopimeloyl-[acp] methyl ester. Glutaryl-[acp] methyl ester + Malonyl-[acyl-carrier protein] <=> 3-Ketopimeloyl-[acp] methyl ester + CO2 + Acyl-carrier protein (R10119, EC 2.3.1.179). Catalysed by 3-oxoacyl-[acyl-carrier-protein] synthase II: E1O_17810, E1O_26050.
7) 3-Ketopimeloyl-[acp] methyl ester => 3-Hydroxypimeloyl-[acp] methyl ester. 3-Ketopimeloyl-[acp] methyl ester + NADPH + H+ <=> 3-Hydroxypimeloyl-[acp] methyl ester + NADP+ (R10120, EC 1.1.1.100). Catalysed by 3-oxoacyl-[acyl-carrier protein] reductase: E1O_17830, E1O_26060.
8) 3-Hydroxypimeloyl-[acp] methyl ester => Enoylpimeloyl-[acp] methyl ester. 3-Hydroxypimeloyl-[acp] methyl ester <=> Enoylpimeloyl-[acp] methyl ester + H2O (R10121, EC 4.2.1.59). Catalysed by 3-hydroxyacyl-[acyl-carrier-protein] dehydratase: E1O_15430, E1O_26100.
9) Enoylpimeloyl-[acp] methyl ester => Pimeloyl-[acyl-carrier protein] methyl ester. Enoylpimeloyl-[acp] methyl ester + NADPH + H+ <=> Pimeloyl-[acyl-carrier protein] methyl ester + NADP+ (R10122, EC 1.3.1.10). Catalysed by enoyl-[acyl-carrier protein] reductase I: E1O_01300.
10) Pimeloyl-[acyl-carrier protein] methyl ester => Pimeloyl-[acyl-carrier protein]. Reaction R09725.

Further reactions:
* 8-Amino-7-(carboxyamino)nonanoate => Dethiobiotin. 8-Amino-7-(carboxyamino)nonanoate + ATP <=> Dethiobiotin + ADP + Orthophosphate (R12934, EC 6.3.3.3). Catalysed by dethiobiotin synthetase: E1O_03630.
* Biotin => Biotinyl-5'-AMP. ATP + Biotin <=> Diphosphate + Biotinyl-5'-AMP (R01074, EC 6.3.4.15). Catalysed by BirA family transcriptional regulator, biotin operon repressor / biotin---[acetyl-CoA-carboxylase] ligase: E1O_29480.
* Biotinyl-5'-AMP => Holo-[carboxylase]. Biotinyl-5'-AMP + Apo-[carboxylase] <=> AMP + Holo-[carboxylase] (R05145, EC 6.3.4.15). Catalysed by BirA family transcriptional regulator, biotin operon repressor / biotin---[acetyl-CoA-carboxylase] ligase: E1O_29480.

Modules complete in this genome:
* Biotin biosynthesis, pimeloyl-ACP/CoA => biotin (M00123)
